Nitrogen metabolism in Prevotella enoeca F0113
Subsystem of EMBL GEMs Prevotella enoeca F0113, a genome-scale metabolic model of Prevotella enoeca F0113. It holds 5 reactions and 3 genes.
The model file names no subsystems; reactions are grouped by the subsystem or pathway that their identifiers have in BiGG, VMH, KEGG or MetaCyc, so a group may be only a fragment of its pathway.

reaction | equation | compartment | EC | gene rule | PMID
Agmatine deaminase | Agmatine + H2O → H+ + Ammonium + N-Carbamoylputrescine | cytosol | 3.5.3.12 | WP_025066260.1 | -
N-carbamoylputrescine amidohydrolase | 2 H+ + 2 H2O + N-Carbamoylputrescine → Bicarbonate + Ammonium + Putrescine | cytosol | - | WP_025066261.1 | -
Allantoinase | Allantoin + H2O → Allantoate + H+ | cytosol | 3.5.2.5 | WP_025066450.1 | -
Nitrate reductase (Menaquinol-8) (periplasm) | Menaquinol 8 [cytosol] + Nitrate [periplasm] → Menaquinone 8 [cytosol] + H2O [periplasm] + Nitrite [periplasm] | several | 1.7.99.4 | - | -
Ureidoglycolate hydrolase | 2 H+ + H2O + (-)-Ureidoglycolate → CO2 + Glyoxylate + 2 Ammonium | cytosol | 3.5.3.19 | - | -

Genes: WP_025066260.1, WP_025066450.1, WP_025066261.1